Bacillus subtilis 46.1-3 (Dengtongchu/Genome-metabolic-model): Glyoxylate Metabolism
Organism: Bacillus subtilis
4 reactions and 3 genes.
The model file names no subsystems; reactions are grouped by the subsystem or pathway that their identifiers have in BiGG, VMH, KEGG or MetaCyc, so a group may be only a fragment of its pathway.

- Dehydroglycine + H2O + H+ → Glyoxylate + Ammonium in the cytosol. Dehydroglycine Hydratase, spontaneous (no gene).
- Glyoxylate + H+ + NADH → Glycolate + NAD+ in the cytosol. Glycolate dehydrogenase (NAD) (EC 1.1.1.26, 1.1.1.29, 1.1.1.79), encoded by NODE_3_length_177341_cov_106_216489_107 or NODE_5_length_142909_cov_105_959085_123.
- Glyoxylate + H+ + NADPH → Glycolate + NADP+ in the cytosol. Glycolate dehydrogenase (NADP) (EC 1.1.1.79), encoded by NODE_5_length_142909_cov_105_959085_123.
- ATP + (R)-Glycerate → 3-Phospho-D-glycerate + ADP + H+ in the cytosol. Glycerate kinase (EC 2.7.1.31), encoded by NODE_53_length_18699_cov_107_549516_5.